One subsystem of 1033730.6 (emmamglass/ProbioticsAndWomensHealth), a genome-scale metabolic model of Aeromicrobium massiliense JC14: 3 reactions and 1 gene.
The model file names no subsystems; reactions are grouped by the subsystem or pathway that their identifiers have in BiGG, VMH, KEGG or MetaCyc, so a group may be only a fragment of its pathway.

reaction | equation | compartment | EC | gene rule | PMID
rxn04323 | YC-17 + NADPH + O2 + H+ => Neomethymycin + H2O + NADP | cytosol | 1.14.13.185 | ag:AAC68886 | -
rxn04324 | NADPH + O2 + H+ + YC-17 => Methymycin + H2O + NADP | cytosol | - | ag:AAC68886 | -
rxn04325 | Narbomycin + NADPH + O2 + H+ => Pikromycin + H2O + NADP | cytosol | - | ag:AAC68886 | -

Subsystem: Biosynthesis of 12-, 14- and 16-membered macrolides